Organism: Bos taurus
Category: Metabolic

## Summary
A triglyceride (TG, triacylglycerol, TAG, or triacylglyceride) is an ester derived from glycerol and three fatty acids. Triglycerides are the main constituents of body fat in humans and other animals, as well as vegetable fat. They are also present in the blood to enable the bidirectional transference of adipose fat and blood glucose from the liver, and are a major component of human skin oils (Wikipedia). De novo biosynthesis of triglycerides is also known as the phosphatidic acid pathway, and it is mainly associated with the liver and adipose tissue. All membrane-localized enzymes are coloured dark green in the image. First, dihydroxyacetone phosphate (or glycerone phosphate) from glycolysis is used by the cytosolic enzyme glycerol-3-phosphate dehydrogenase [NAD(+)] to synthesize sn-glycerol 3-phosphate. Second, the mitochondrial outer membrane enzyme glycerol-3-phosphate acyltransferase esterifies an acyl-group to the sn-1 position of sn-glycerol 3-phosphate to form 1-acyl-sn-glycerol 3-phosphate (lysophosphatidic acid or LPA). The next three steps are localized to the endoplasmic reticulum membrane. The enzyme 1-acyl-sn-glycerol-3-phosphate acyltransferase converts LPA into phosphatidic acid (1,2-diacyl-sn-glycerol 3-phosphate) by esterifying an acyl-group to the sn-2 position of the glycerol backbone. Next, magnesium-dependent phosphatidate phosphatase catalyzes the conversion of phosphatidic acid into diacylglycerol. Last, the enzyme diacylglycerol O-acyltransferase synthesizes triacylglycerol from diacylglycerol and a fatty acyl-CoA.

## Reactions and transport
1. NADH + Dihydroxyacetone phosphate + Hydrogen Ion => NAD + Glycerol 3-phosphate; catalyst: Glycerol-3-phosphate dehydrogenase [NAD(+)], cytoplasmic (GPD1)
2. Decanoyl-CoA + Glycerol 3-phosphate => Coenzyme A + LPA(10:0/0:0); catalyst: Dihydroxyacetone phosphate acyltransferase (GNPAT)
3. Transport: LPA(10:0/0:0) [Mitochondrial Outer Membrane] => LPA(10:0/0:0) [Endoplasmic Reticulum Membrane]
4. Anteisoheptadecanoyl-CoA + LPA(10:0/0:0) => Coenzyme A + PA(10:0/a-17:0); catalyst: 1-acyl-sn-glycerol-3-phosphate acyltransferase alpha (AGPAT1)
5. PA(10:0/a-17:0) + Water => DG(10:0/a-17:0/0:0) + Phosphate; catalyst: Lipin 1 (LPIN1)
6. Isononadecanoyl-CoA + DG(10:0/a-17:0/0:0) => Coenzyme A + TG(10:0/a-17:0/i-19:0); catalyst: Diacylglycerol O-acyltransferase 1 (DGAT1)

## Linked pathways
Glycolysis via Dihydroxyacetone phosphate

## Proteins
Glycerol-3-phosphate dehydrogenase [NAD(+)], cytoplasmic (GPD1, Q5EA88); Dihydroxyacetone phosphate acyltransferase (GNPAT, A4IF87); Lipin 1 (LPIN1, E1BPE8); Diacylglycerol O-acyltransferase 1 (DGAT1, Q8MK44); 1-acyl-sn-glycerol-3-phosphate acyltransferase alpha (AGPAT1, Q95JH2)

## Metabolites
Anteisoheptadecanoyl-CoA; Coenzyme A; DG(10:0/a-17:0/0:0); Decanoyl-CoA; Dihydroxyacetone phosphate; Glycerol 3-phosphate; Hydrogen Ion; Isononadecanoyl-CoA; LPA(10:0/0:0); NAD; NADH; PA(10:0/a-17:0); Phosphate; TG(10:0/a-17:0/i-19:0); Water

Pathway: De Novo Triacylglycerol Biosynthesis TG(10:0/a-17:0/i-19:0) (SMP0108813, PW109856)